iLJ478 (SBRG/bigg_models_data): Cysteine Metabolism
Organism: Thermotoga maritima MSB8
6 reactions and 6 genes.

1. 3-Mercaptolactate:NAD+ oxidoreductase irreversible, EC 1.1.1.27
   H+ + Mercaptopyruvate + NADH => 3-Mercaptolactate + NAD+  (cytosol)
   Genes: TM_1867

2. serine O-acetyltransferase, EC 2.3.1.30
   Acetyl-CoA + L-Serine <=> O-Acetyl-L-serine + CoA  (cytosol)
   Genes: TM_0666

3. cysteine synthase, EC 2.5.1.47, 2.5.1.65
   O-Acetyl-L-serine + Hydrogen sulfide => Acetate + L-Cysteine + H+  (cytosol)
   Genes: TM_0665 or TM_0882

4. 3-sulfino-alanine transaminase (irreversible), EC 2.6.1.1
   3-Sulfino-L-alanine + 2-Oxoglutarate + H+ => 3-Sulfinopyruvate + L-Glutamate  (cytosol)
   Genes: TM_1698 or TM_1255

5. cysteine transaminase irreversible
   L-Glutamate + Mercaptopyruvate => 2-Oxoglutarate + L-Cysteine  (cytosol)
   Genes: TM_1698 or TM_1255

6. L-Cysteate:2-oxoglutarate aminotransferase, EC 2.6.1.1
   L-Cysteate + 2-Oxoglutarate <=> 3-Sulfopyruvate + L-Glutamate  (cytosol)
   Genes: TM_1698 or TM_1255